28026.1097 (emmamglass/ProbioticsAndWomensHealth): Ubiquinone and other terpenoid-quinone biosynthesis
Organism: Bifidobacterium pseudocatenulatum
3 reactions and 6 genes.
The model file names no subsystems; reactions are grouped by the subsystem or pathway that their identifiers have in BiGG, VMH, KEGG or MetaCyc, so a group may be only a fragment of its pathway.
The model names genes by KEGG entries, such as bka:AH68_02130. These are probably homologs, not this organism's own genes.

1. rxn04673, EC 2.5.1.-
   1-4-Dihydroxy-2-naphthoate + Phytyl diphosphate -> Demethylphylloquinone + CO2 + PPi + 2 H+  (cytosol)
   Genes: bka:AH68_02130

2. Tyrosine Transaminase, EC 2.6.1.1, 2.6.1.5, 2.6.1.57
   L-Tyrosine + 2-Oxoglutarate <-> L-Glutamate + p-hydroxyphenylpyruvate  (cytosol)
   Genes: bpsc:BBPC_0206 or bpsc:BBPC_0257 or dfc:DFI_08260 or bpsc:BBPC_1300

3. Sephchc Synthase, EC 2.2.1.9
   Isochorismate + 2-Oxoglutarate + H+ -> 2-Succinyl-5-enolpyruvyl-6-hydroxy-3-cyclohexene-1-carboxylate + CO2  (cytosol)
   Genes: tpi:TREPR_2540